Pyruvate metabolism in Lacticaseibacillus rhamnosus
Subsystem of Lactobacillus rhamnosus strain Lrh12 (Tjmoutinho/Lactobacillus), a genome-scale metabolic model of Lacticaseibacillus rhamnosus. It holds 10 reactions and 26 genes.
The model file names no subsystems; reactions are grouped by the subsystem or pathway that their identifiers have in BiGG, VMH, KEGG or MetaCyc, so a group may be only a fragment of its pathway.

- 2 Cytochrome c3+ + D-Lactate <=> Pyruvate + 2 H+ + 2 Cytochrome c2+ in the cytosol. (R)-Lactate:ferricytochrome-c 2-oxidoreductase (EC 1.1.2.4), encoded by 47715_._169_._peg_._1631 or 47715_._169_._peg_._500.
- O2 + Phosphate + Pyruvate + H+ => CO2 + H2O2 + Acetylphosphate in the cytosol. Pyruvate:oxygen 2-oxidoreductase (phosphorylating) (EC 1.2.3.3), encoded by 47715_._169_._peg_._1274 or 47715_._169_._peg_._2214 or 47715_._169_._peg_._712.
- NAD + D-Lactate <=> NADH + Pyruvate + H+ in the cytosol. (R)-Lactate:NAD+ oxidoreductase (EC 1.1.1.28), encoded by (47715_._169_._peg_._1631 or 47715_._169_._peg_._500) or (47715_._169_._peg_._1631 or 47715_._169_._peg_._500).
- 2 Cytochrome c3+ + L-Lactate <=> Pyruvate + 2 H+ + 2 Cytochrome c2+ in the cytosol. (S)-Lactate:ferricytochrome-c 2-oxidoreductase (EC 1.1.2.3), encoded by 47715_._169_._peg_._2737 or 47715_._169_._peg_._3031 or 47715_._169_._peg_._3056 or 47715_._169_._peg_._744.
- ATP + Phosphate + Pyruvate <=> PPi + AMP + Phosphoenolpyruvate + 2 H+ in the cytosol. ATP:pyruvate,phosphate phosphotransferase (EC 2.7.9.1), encoded by 47715_._169_._peg_._2969 or 47715_._169_._peg_._2977 or 47715_._169_._peg_._2978 or 47715_._169_._peg_._2979.
- Acetyl-CoA + Formate <=> CoA + Pyruvate in the cytosol. Acetyl-CoA:formate C-acetyltransferase (EC 2.3.1.54), encoded by (47715_._169_._peg_._1667 or 47715_._169_._peg_._2017) or 47715_._169_._peg_._1666.
- Oxaloacetate + H+ => CO2 + Pyruvate in the cytosol. oxaloacetate carboxy-lyase (pyruvate-forming) (EC 1.1.1.38, 1.1.1.40, 4.1.1.112), encoded by 47715_._169_._peg_._550 or 47715_._169_._peg_._2714 or (47715_._169_._peg_._2713 or 47715_._169_._peg_._2716) or (47715_._169_._peg_._199 or 47715_._169_._peg_._2151).
- NAD + L-Malate => NADH + CO2 + Pyruvate in the cytosol. (S)-malate:NAD+ oxidoreductase (decarboxylating) (EC 1.1.1.38, 1.1.1.39), encoded by 47715_._169_._peg_._575.
- NADP + L-Malate => NADPH + CO2 + Pyruvate in the cytosol. (S)-Malate:NADP+ oxidoreductase(oxaloacetate-decarboxylating) (EC 1.1.1.40), encoded by 47715_._169_._peg_._135.
- L-Lactate <=> Formate + Acetaldehyde in the cytosol. (S)-lactate acetaldehyde-lyase (formate-forming) (EC 4.1.2.36), encoded by 47715_._169_._peg_._2003 or 47715_._169_._peg_._279.

Genes: 47715_._169_._peg_._1274, 47715_._169_._peg_._2214, 47715_._169_._peg_._712, 47715_._169_._peg_._1631, 47715_._169_._peg_._500, 47715_._169_._peg_._550, 47715_._169_._peg_._2714, 47715_._169_._peg_._2713, 47715_._169_._peg_._2716, 47715_._169_._peg_._199, 47715_._169_._peg_._2151, 47715_._169_._peg_._2737, 47715_._169_._peg_._3031, 47715_._169_._peg_._3056, 47715_._169_._peg_._744, 47715_._169_._peg_._2969, 47715_._169_._peg_._2977, 47715_._169_._peg_._2978, 47715_._169_._peg_._2979, 47715_._169_._peg_._575, 47715_._169_._peg_._135, 47715_._169_._peg_._2003, 47715_._169_._peg_._279, 47715_._169_._peg_._1667, 47715_._169_._peg_._2017, 47715_._169_._peg_._1666